Reactions with no subsystem in Listeria monocytogenes serotype 1/2a str. 10-4754
Subsystem of 1196167.3 (emmamglass/PATHGENN), a genome-scale metabolic model of Listeria monocytogenes serotype 1/2a str. 10-4754. It holds 93 reactions and 148 genes.
Identifiers like arp:NIES39_C01090 are KEGG genes, often of other species, which seem to stand in for this genome's matching genes.

1. Pled, EC 2.7.7.65
   2 GTP <-> cdiGMP + 2 PPi + 2 H+  (cytosol)
   Genes: arp:NIES39_C01090 or rpod:E0E05_07375 or mmaz:MmTuc01_3093 or hmr:Hipma_0333 or mbu:Mbur_1899 or pep:AQ505_20000 or noh:G5V57_28515 or geb:GM18_3068 or kst:KSMBR1_1896 or gpi:GPICK_00345 or asoc:CB4_03438 or gba:J421_2715

2. Phosphodiesterase (Misleading), EC 3.1.4.52
   H2O + cdiGMP <-> 5'-Phosphoguanylyl(3'->5')guanosine + H+  (cytosol)
   Genes: salh:HMF8227_02526 or ecp:ECP_2965 or setc:CFSAN001921_24510 or zdf:AN401_00140

3. N-Acetylmuramoyl-Ala amidohydrolase, EC 3.5.1.28
   N-Acetylmuramoyl-Ala + H2O <-> N-Acetyl-D-muramoate + L-Alanine  (cytosol)
   Genes: btf:YBT020_15410 or non:NOS3756_29020 or cdj:BFC22_03470 or carc:NY10_944 or aun:AWM73_00700 or lmo:lmo0129 or bmyo:BG05_4820 or vac:E4Z98_09110 or lmo:lmo2558 or ssr:SALIVB_1124 or bcx:BCA_2566 or meku:HUW50_11945 or roc:HF520_02550 or lmoq:LM6179_1969 or bmq:BMQ_3195 or lmo:lmo1521 or micg:GJV80_20440

4. Protein biosynthesis
   0.5 L-Alanine + 0.25 L-Arginine + 0.5 L-Asparagine + 0.5 L-Aspartate + 0.05 L-Cysteine + 0.25 L-Glutamine + 0.5 L-Glutamate + 0.5 Glycine + 0.05 L-Histidine + 0.5 L-Isoleucine + 0.5 L-Leucine + 0.5 L-Lysine + 0.25 L-Methionine + 0.5 L-Phenylalanine + 0.25 L-Proline + 0.5 L-Serine + 0.5 L-Threonine + 0.05 L-Tryptophan + 0.25 L-Tyrosine + 0.5 L-Valine + H2O + 20 ATP -> Protein biosynthesis + 20 ADP + 20 Phosphate  (cytosol)

5. Biomass Reaction
   0.4 Protein biosynthesis + 0.15 RNA transcription + 0.05 DNA replication + 0.05 Lipid + 0.2 Cell Wall polymer + 0.2 Cofactor Pool + 20 H2O + 20 ATP -> Biomass + 20 ADP + 20 Phosphate  (cytosol)

6. rxn03282, EC 1.1.1.1
   5beta-Cholestane-3alpha,7alpha,26-triol + NAD <-> 3alpha,7alpha-Dihydroxy-5beta-cholestan-26-al + NADH + H+  (cytosol)
   Genes: reh:H16_B1699 or btw:BF38_4662

7. Purine-Nucleoside:Phosphate Ribosyltransferase, EC 2.4.2.1
   Purine + Ribose 1-phosphate -> Nebularine + Phosphate  (cytosol)
   Genes: lmo:lmo1856 or lmo:lmo1953

8. O3-Acetyl-L-serine acetate-lyase (adding hydrogen sulfide), EC 2.5.1.47, 2.5.1.49
   H2S2O3 + O-Acetyl-L-serine + trdrd <-> Sulfite + Acetate + H+ + L-Cysteine + trdox  (cytosol)
   Genes: lmo:lmo0223 or lmo:lmo0595 or tpi:TREPR_0229

9. Hydrogen Sulfide Nadp Oxidoreductase
   3 H2O + NADP + H2S <-> NADPH + 5 H+ + Sulfite  (cytosol)
   Genes: vni:VIBNI_B0047 or rpc:RPC_0660

10. O-Succinylhomoserine (Thiol)-Lyase, EC 2.5.1.48
   L-Cysteine + O-Succinyl-L-homoserine -> Cystathionine + Succinate + H+  (cytosol)
   Genes: lmo:lmo1680

11. thiazole phosphate synthesis
   ATP + L-Tyrosine + L-Cysteine + 1-deoxy-D-xylulose5-phosphate -> 4-Hydroxy-benzylalcohol + H2O + CO2 + PPi + AMP + L-Alanine + 2 H+ + 4-Methyl-5--2-phosphoethyl-thiazole  (cytosol)

12. 4-hydroxy-benzyl-alcohol dehydrogenase
   NAD + 4-Hydroxy-benzylalcohol -> p-Hydroxybenzaldehyde + NADH + H+  (cytosol)

13. Glycodeoxycholate amidohydrolase, EC 3.5.1.24
   Glycodeoxycholate + H2O <-> Deoxycholate + Glycine  (cytosol)
   Genes: lmo:lmo2067

14. Taurodeoxycholate amidohydrolase, EC 3.5.1.24
   Taurodeoxycholate + H2O <-> Taurine + Deoxycholate  (cytosol)
   Genes: lmo:lmo2067

15. ATP:adenylylsulfate 3'-phosphotransferase, EC 2.7.1.25
   Adenylylselenate + ATP <-> 3'-Phosphoadenylylselenate + ADP + H+  (cytosol)
   Genes: bsk:BCA52141_I1379 or nio:NITINOP_1277 or dvn:HQ394_03370 or pmob:HG718_01310 or fer:FNB15_04195 or bsym:CIT39_26695

16. menaquinol:O2 oxidoreductase (H+-transporting), EC 1.10.3.12
   O2 + 2 Menaquinol <-> 2 mql7 + 2 H2O  (cytosol)
   Genes: lmo:lmo0016 or lmn:LM5578_3009 or lmo:lmo0015 or lmt:LMRG_02443

17. Monocarboxylic acid amide amidohydrolase, EC 3.5.1.4
   Monocarboxylic acid amide + H2O <-> NH3 + Carboxylic acid  (cytosol)
   Genes: lmo:lmo0849 or fbt:D770_25305 or lagg:B0E33_10030 or lmt:LMRG_02147

18. 2-Methyl-3-oxopropanoate:NAD+ oxidoreductase (CoA-propanoylating), EC 1.2.1.27
   3-Oxo-2-methylpropanoate + NAD + CoA <-> NADH + CO2 + Propionyl-CoA  (cytosol)
   Genes: lmo:lmo0383

19. (S)-2-Acetolactate pyruvate-lyase (carboxylating), EC 2.2.1.6
   2-Hydroxyethyl-ThPP + Pyruvate <-> TPP + (2S)-2-hydroxy-2-methyl-3-oxobutanoate  (cytosol)
   Genes: lmn:LM5578_2208 or lmo:lmo1984 or lmo:lmo1985

20. (S)-2-Aceto-2-hydroxybutanoate pyruvate-lyase (carboxylating), EC 2.2.1.6
   2-Oxobutyrate + 2-Hydroxyethyl-ThPP <-> TPP + 2-Aceto-2-hydroxybutanoate  (cytosol)
   Genes: lmn:LM5578_2208 or lmo:lmo1984 or lmo:lmo1985

21. 2-Acetolactate pyruvate-lyase (carboxylating), EC 2.2.1.6
   Pyruvate + 2-Hydroxyethyl-ThPP <-> TPP + ALCTT  (cytosol)
   Genes: lmn:LM5578_2208 or lmo:lmo1984 or lmo:lmo1985

22. 2-dehydro-L-idonate:NADP+ 5-oxidoreductase, EC 1.1.1.274
   2-Dehydro-D-galactonate + NADP <-> 2,5-diketo-D-gluconate + NADPH + H+  (cytosol)
   Genes: sbh:SBI_02740 or aori:SD37_31385 or lmn:LM5578_0267 or nsl:BOX37_03250

23. R05659
   2-Inosose -> D-2,3-Diketo 4-deoxy-epi-inositol + H2O  (cytosol)
   Genes: aua:M673_18910 or aalg:AREALGSMS7_04003 or eav:EH197_20120

24. N-acyl-L-homoserine-lactone lactonohydrolase, EC 3.1.1.81
   N-Acyl-L-homoserine lactone + H2O <-> N-Acyl-L-homoserine + H+  (cytosol)
   Genes: gac:GACE_1504

25. Methanol Hydrogen Peroxide Oxidoreductase, EC 1.11.1.21, 1.11.1.6, 1.11.1.7
   Methanol + H2O2 -> Formaldehyde + 2 H2O  (cytosol)
   Genes: rsa:RSal33209_0845 or lms:LMLG_0240

26. precorrin-6Y C5,15-methyltransferase (decarboxylating), EC 2.1.1.132
   Cobalt-precorrin 6B + 2 S-Adenosyl-L-methionine <-> Cobalt-precorrin 8 + CO2 + 2 S-Adenosyl-homocysteine + H+  (cytosol)
   Genes: sso:SSO2303 or lmo:lmo1195 or lmo:lmo1196

27. 1.3.1.10-RXN, EC 1.3.1.104, 1.3.1.39
   Acyl-[acyl-carrier protein] + NADP <-> trans-2,3-Dehydroacyl-[acyl-carrier protein] + NADPH + H+  (cytosol)
   Genes: lmo:lmo1688 or lmo:lmo0970

28. dTDPglucose 4-epimerase, EC 5.1.3.2
   dTDPglucose <-> dTDP-galactose  (cytosol)
   Genes: lmt:LMRG_01771 or nin:NADRNF5_2114 or mcl:MCCL_0656

29. 3'(2'),5'-BISPHOSPHATE-NUCLEOTIDASE-RXN, EC 3.1.3.7
   H2O + Adenosine 3-5-bisphosphate -> Phosphate + AMP  (cytosol)
   Genes: dal:Dalk_2742 or plz:S4054249_14220 or mrb:Mrub_0480 or lmo:lmo1575

30. 6-Phospho-Beta-D-Glucosyl-(1->4)-D-Glucose 6-Phosphoglucohydrolase, EC 3.2.1.86
   cellobiose 6-phoshate + H2O <-> beta-D-Glucose + beta-D-Glucose 6-phosphate  (cytosol)
   Genes: lmo:lmo0739 or lmo:lmo0574 or lmn:LM5578_0316 or lmog:BN389_05590 or lmoq:LM6179_1233 or lmoe:BN418_0341 or lmn:LM5578_0087 or lmt:LMRG_02648 or lmn:LM5578_0097 or lmo:lmo0319 or lmo:lmo0536 or sof:NCTC11214_02786 or lmj:LMOG_01613

31. R08125, EC 3.5.-.-
   Fructoselysine 6-phosphate + H2O <-> D-Lysine + beta-D-Glucose 6-phosphate  (cytosol)
   Genes: alf:CFBP5473_24040

32. 4-O-beta-D-mannopyranosyl-D-glucopyranose:phosphate alpha-D-mannosyltransferase, EC 2.4.1.281
   D-Mannose1-phosphate + ALPHA-D-GLUCOSE -> (Glc)1 (Man)1 + Phosphate  (cytosol)
   Genes: ahk:NCTC10172_01382

33. Atp:L-Selenomethione S-Adenosyltransferase, EC 2.5.1.6
   H2O + ATP + Selenomethionine <-> Se-Adenosylselenomethionine + Phosphate + PPi + H+  (cytosol)
   Genes: lmt:LMRG_01303

34. NADH:(quinone-acceptor) oxidoreductase, EC 1.6.5.2
   Vitamin K + NADH + H+ <-> Reduced Vitamin K + NAD  (cytosol)
   Genes: cpip:CJF12_05165 or lmo:lmo0437 or dgi:Desgi_2643 or lmt:LMRG_02813

35. Fructokinase, EC 2.7.1.1, 2.7.1.4
   ATP + D-Fructose <-> ADP + H+ + D-fructose-6-phosphate  (cytosol)
   Genes: lmo:lmo0813

36. CTP:tRNA cytidylyltransferase, EC 2.7.7.72
   tRNA with a 3' cytidine + CTP <-> tRNA with a 3' CC + PPi + H+  (cytosol)
   Genes: lmn:LM5578_2106 or cni:Calni_0967 or hmo:HM1_1881 or lhg:JMUB5056_1365

37. ATP:tRNA adenylyltransferase, EC 2.7.7.72
   tRNA with a 3' CC + ATP <-> tRNA with a 3' CCA end + PPi + H+  (cytosol)
   Genes: lmn:LM5578_2106 or cni:Calni_0967 or hmo:HM1_1881 or lhg:JMUB5056_1365

38. ATP:N-acetyl-D-glucosamine 1-phosphotransferase, EC 2.7.1.162
   ATP + N-Acetyl-beta-D-glucosamine <-> 2-acetamido-2-deoxy-1-O-phosphonato-alpha-D-glucopyranose + ADP + H+  (cytosol)
   Genes: mro:MROS_1678 or labp:FJ695_01545 or bmx:BMS_3390

39. tRNA-guanine:queuine tRNA-ribosyltransferase, EC 2.4.2.29
   Base Q + tRNA guanine <-> tRNA queuine + Guanine  (cytosol)
   Genes: psf:PSE_3210 or lmo:lmo1530

40. glutathione-disulfide reductase, EC 1.8.1.7
   NADH + H+ + Oxidized glutathione <-> NAD + 2 GSH  (cytosol)
   Genes: lmo:lmo1433 or lmn:LM5578_0987

41. Cytochrome C Oxidase, EC 1.7.2.1, 1.9.3.1
   O2 + 4 H+ + 4 Cytochrome c2+ <-> 2 H2O + 4 Cytochrome c3+  (cytosol)
   Genes: dex:HWD60_17585 or hhy:Halhy_4875

42. Aconitate Hydratase, Glyoxysome, EC 4.2.1.3
   Citrate <-> Isocitrate  (cytosol)
   Genes: lmn:LM5578_1788

43. GDP-mannose:D-Glc-beta-(1->4)-Glc-alpha-1-diphospho-ditrans,octacis-undecaprenol 3-alpha-mannosyltransferase, EC 2.4.1.252
   D-Glc-beta-(1->4)-Glc-alpha-1-diphospho-ditrans,octacis-undecaprenol + GDP-mannose <-> D-Man-alpha-(1->3)-D-Glc-beta-(1->4)-D-Glc-alpha-1-diphospho-ditrans,octacis-undecaprenol + GDP  (cytosol)
   Genes: fes:HER31_17020

44. Cyanoglycoside glucohydrolase, EC 3.2.1.21
   Cyanoglycoside + H2O <-> Cyanohydrin + D-Glucose  (cytosol)
   Genes: lmg:LMKG_01540 or now:GBF35_11770 or lms:LMLG_1511 or lmos:LMOSLCC7179_2752 or noa:BKM31_32915

45. acetyl-CoA:phosphinothricin N-acetyltransferase, EC 2.3.1.183
   L-2-Amino-4-(hydroxymethylphosphinyl)butanoate + Acetyl-CoA <-> N-Acetylphinothricin + CoA + H+  (cytosol)
   Genes: saly:E8E00_06170

46. Udp-Glucose:1,2-Diacyl-3-O-(Alpha-D-Glucopyranosyl)-Sn-Glycerol (1->2) Glucosyltransferase, EC 2.4.1.208
   1,2-Diacyl-3-O-(alpha-D-glucopyranosyl)-sn-glycerol + UDP-glucose <-> Glcalpha1->2Glcalpha1->3acyl2Gro + UDP  (cytosol)
   Genes: str:Sterm_3633

47. 4-(phosphonooxy)threonine:NAD oxidoreductase, EC 1.1.1.262
   NAD + 4-(Phosphonooxy)-threonine -> NADH + CO2 + 3-Amino-2-oxopropyl phosphate  (cytosol)
   Genes: rhj:HZY79_12550

48. Nicotinate Nucleotide Pyrophosphate Phosphoribosyltransferase Carboxylating
   H+ + 5 PRPP + 3 Quinolinate -> 13 CO + 6 PPi + 3 Nicotinate ribonucleotide  (cytosol)
   Genes: lmh:LMHCC_0536

49. Acylphosphatase, EC 3.6.1.7
   H2O + 1,3-Bisphospho-D-glycerate -> Phosphate + H+ + 3-Phosphoglycerate  (cytosol)
   Genes: lmo:lmo1381

50. Zeta Carotene Hydrogen Donor Oxygen Oxidoreductase
   Neurosporene + H2 -> zeta-Carotene  (cytosol)
   Genes: lmn:LM5578_1082

51. R05617_c
   14 Farnesylfarnesylgeraniol + 37 1-4-Dihydroxy-2-naphthoate <-> 27 CO2 + 14 PPi + 135 H+ + 47 2dmmq7  (cytosol)
   Genes: lmo:lmo1677 or cml:BN424_3470

52. ferreirin:NADP+ oxidoreductase, EC 1.3.1.45
   Dehydroferreirin + NADPH + 2 H+ <-> Ferreirin + NADP  (cytosol)
   Genes: vni:VIBNI_A1944

53. Histidinol dehydrogenase, EC 1.1.1.23
   H2O + 2 NAD + L-Histidinol <-> 2 NADH + 3 H+ + L-Histidine  (cytosol)
   Genes: lmo:lmo0567

54. [enzyme]-S-sulfanylcysteine:tRNA-uridine sulfurtransferase(ATP-hydrolysing), EC 2.8.1.4
   tRNA uridine + C15812 + ATP <-> tRNA containing s2U + C15811 + PPi + AMP  (cytosol)
   Genes: lmo:lmo1512

55. Dihydrolipoyllysine-Residue (2-Methylpropanoyl)Transferase, Isovaleryl-Coa Forming, EC 2.3.1.168
   S-(3-Methylbutanoyl)-dihydrolipoamide + CoA <-> Isovaleryl-CoA + Dihydrolipoamide  (cytosol)
   Genes: lmn:LM5578_1514

56. Dihydrolipoamide Dehydrogenase, EC 1.8.1.4
   NAD + Dihydrolipoamide <-> NADH + H+ + Lipoamide  (cytosol)
   Genes: lmt:LMRG_00821 or lmo:lmo1055

57. PYRUVATEDECARB-RXN, EC 1.2.4.1
   Lipoamide + Pyruvate + H+ -> S-Acetyldihydrolipoamide + CO2  (cytosol)
   Genes: lmo:lmo1052 or lmo:lmo1053

58. 3-Methyl-2-Oxobutanoate:Lipoamide Oxidoreductase(Decarboxylating And Acceptor-2-Methylpropanoylating), EC 1.2.4.4
   H+ + 3-Methyl-2-oxobutanoate + Lipoamide -> S-(2-Methylpropionyl)-dihydrolipoamide + CO2  (cytosol)
   Genes: lmo:lmo1372 or lmn:LM5578_1513 or sta:STHERM_c19760

59. 2-oxoisovalerate dehydrogenase, putative / 3-methyl-2-oxobutanoate dehydrogenase, putative / branched-chain alpha-keto acid dehydrogenase E1 alpha subunit, putative, EC 1.2.4.4
   2-Oxo-3-methylvalerate + H+ + Lipoamide <-> S-(2-Methylbutanoyl)-dihydrolipoamide + CO2  (cytosol)
   Genes: lmo:lmo1372 or lmn:LM5578_1513 or sta:STHERM_c19760

60. Dihydrolipoyllysine-Residue (2-Methylpropanoyl)Transferase, 2-Methylbutanoyl-Coa Forming, EC 2.3.1.168
   CoA + S-(2-Methylbutanoyl)-dihydrolipoamide <-> 2-Methylbutyryl-CoA + Dihydrolipoamide  (cytosol)
   Genes: lmn:LM5578_1514

61. Glucose 6-Phosphate Dehydrogenase (G6P-A), EC 1.1.1.49
   NADP + 6-O-phosphonato-alpha-D-glucopyranose <-> NADPH + H+ + 6-phospho-D-glucono-1-5-lactone  (cytosol)
   Genes: lmn:LM5578_2179

62. Glycerol-3-Phosphate: Acyl-Coa Acyltransferase (16:0), EC 2.3.1.15
   H+ + Glycerol-3-phosphate + Palmitoyl-CoA -> 1-hexadecanoyl-sn-glycerol 3-phosphate + CoA  (cytosol)

63. palmitoyl-1-acylglycerol-3-phosphate O-acyltransferase, EC 2.3.1.51
   Palmitoyl-CoA + 1-hexadecanoyl-sn-glycerol 3-phosphate -> CoA + 1,2-dihexadecanoyl-sn-glycerol 3-phosphate  (cytosol)

64. Phosphatidate phosphatase (n-C16:0), EC 3.1.3.4
   1,2-dihexadecanoyl-sn-glycerol 3-phosphate + H2O -> 1,2-Diacyl-sn-glycerol dihexadecanoyl + Phosphate + H+  (cytosol)

65. palmitoyl-UDP-glucosyltransferase (monoglucosyl)
   UDP-glucose + 1,2-Diacyl-sn-glycerol dihexadecanoyl -> UDP + Monoglucosyl-1,2 dipalmitoylglycerol  (cytosol)

66. Lipid composition
   0.005 Phosphatidylglycerol dioctadecanoyl + 0.005 Diglucosyl-1,2 dipalmitoylglycerol + 0.005 Diglucosyl-1,2 dimyristoylglycerol + 0.005 Monoglucosyl-1,2 dipalmitoylglycerol + 0.005 Phosphatidylglycerophosphate ditetradecanoyl + 0.005 Phosphatidylglycerophosphate dihexadecanoyl + 0.005 Monoglucosyl-1,2 dimyristoylglycerol -> Lipid  (cytosol)

67. palmitoyl-UDP-glucosyltransferase (diglucosyl)
   UDP-glucose + Monoglucosyl-1,2 dipalmitoylglycerol -> UDP + Diglucosyl-1,2 dipalmitoylglycerol  (cytosol)

68. CDP-diacylglycerol synthetase (n-C16:0), EC 2.7.7.41
   CTP + 1,2-dihexadecanoyl-sn-glycerol 3-phosphate -> PPi + H+ + CDP-1,2-dihexadecanoylglycerol  (cytosol)

69. Phosphatidylglycerol synthase (n-C16:0), EC 2.7.8.5
   CDP-1,2-dihexadecanoylglycerol + Glycerol-3-phosphate -> Phosphatidylglycerophosphate dihexadecanoyl + CMP  (cytosol)

70. Cofactor Pool
   0.005 Mn2+ + 0.005 Na+ + 0.005 Ca2+ + 0.005 K+ + 0.005 BIOT + 0.005 PAN + 0.005 Pyridoxol + 0.005 Folate + 0.005 Nicotinamide + 0.005 ABEE + 0.005 Riboflavin + 0.005 Thiamin + 0.005 Co2+ + 0.005 Mg + 0.005 Fe2+ + 0.005 Cl- + 0.005 Acetyl-CoA + 0.0005 CoA + 0.0005 FAD + 0.005 NAD + 0.005 NADH + 0.005 NADP + 0.005 NADPH + 0.005 ATP + 0.005 ADP + 0.5 Phosphate + 0.005 PPi + 0.005 GTP + 0.005 GDP -> Cofactor Pool  (cytosol)

71. Hydrogen selenide:NADP+ oxidoreductase, EC 1.8.1.2
   3 H2O + 3 NADPH + Selenide -> 3 NADP + 10 H+ + Selenite  (cytosol)

72. Peptidoglycan synthesis
   Undecaprenyl-diphospho-N-acetylmuramoyl-(N-acetylglucosamine)-L-alanyl-gamma-D-glutamyl-L-lysyl-D-alanyl-D-alanine + Undecaprenyl-diphospho-N-acetylmuramoyl--N-acetylglucosamine-L-ala-D-glu-meso-2-6-diaminopimeloyl-D-ala-D-ala + 4 ATP + H2O -> generic peptidoglycan (mass) + Bactoprenyl diphosphate + 0.5 D-Alanine + 4 ADP + 4 Phosphate  (cytosol)

73. Gram positive cell wall biosynthesis
   0.05 Teichoic acid + 1.5 generic peptidoglycan (mass) -> Cell Wall polymer  (cytosol)

74. Teichoic acid biosynthesis
   N-Acetyl-beta-D-mannosaminyl-1,4-N-acetyl-D- glucosaminyldiphosphoundecaprenol + CDPglycerol -> Teichoic acid + CMP  (cytosol)

75. RNA transcription
   0.5 CTP + 0.5 UTP + 2 ATP + 0.5 GTP + H2O -> RNA transcription + 2 ADP + 2 Phosphate + PPi  (cytosol)

76. Fatty Acid Biosynthesis (N-C18:0)
   16 NADPH + 15 H+ + Acetoacetyl-ACP + 7 Malonyl-acyl-carrierprotein- -> 8 H2O + 16 NADP + 7 CO2 + 7 ACP + Octadecanoyl-ACP  (cytosol)

77. 1-octadecanoyl-sn-glycerol 3-phosphate O-acyltransferase (n-C18:0), EC 2.3.1.51
   1-octadecanoyl-sn-glycerol 3-phosphate + Octadecanoyl-ACP + 2 H+ -> 1,2-dioctadecanoyl-sn-glycerol 3-phosphate + ACP  (cytosol)

78. CDP-diacylglycerol synthetase (n-C18:0), EC 2.7.7.41
   CTP + 1,2-dioctadecanoyl-sn-glycerol 3-phosphate -> CDP-1,2-dioctadecanoylglycerol + PPi + H+  (cytosol)

79. Phosphatidylglycerol synthase (n-C18:0), EC 2.7.8.5
   Glycerol-3-phosphate + CDP-1,2-dioctadecanoylglycerol -> CMP + Phosphatidylglycerophosphate dioctadecanoyl  (cytosol)

80. phosphatidylglycerol phosphate phosphatase (n-C18:0), EC 3.1.3.27
   Phosphatidylglycerophosphate dioctadecanoyl + H2O -> Phosphate + H+ + Phosphatidylglycerol dioctadecanoyl  (cytosol)

81. glycerol-3-phosphate acyltransferase (C18:0), EC 2.3.1.15
   H+ + Glycerol-3-phosphate + Octadecanoyl-ACP -> ACP + 1-octadecanoyl-sn-glycerol 3-phosphate  (cytosol)

82. 4-amino-2-methyl-5-phosphomethylpyrimidine synthetase
   H2O + AIR -> 2 Formate + 4 H+ + 4-Amino-5-phosphomethyl-2-methylpyrimidine  (cytosol)

83. DNA replication
   dATP + 0.5 dCTP + TTP + 0.5 dGTP + 4 ATP + H2O -> DNA replication + 4 ADP + 4 Phosphate + PPi  (cytosol)

84. glycerol-3-phosphate acyltransferase (C14:0), EC 2.3.1.15
   Glycerol-3-phosphate + Myristoyl-ACP -> ACP + 1-tetradecanoyl-sn-glycerol 3-phosphate  (cytosol)

85. 1-tetradecanoyl-sn-glycerol 3-phosphate O-acyltransferase (n-C14:0), EC 2.3.1.51
   1-tetradecanoyl-sn-glycerol 3-phosphate + H+ + Myristoyl-ACP -> 1,2-ditetradecanoyl-sn-glycerol 3-phosphate + ACP  (cytosol)

86. Phosphatidate phosphatase (n-C14:0), EC 3.1.3.4
   1,2-ditetradecanoyl-sn-glycerol 3-phosphate + H2O -> 1,2-Diacyl-sn-glycerol ditetradecanoyl + Phosphate + H+  (cytosol)

87. myristoyl-UDP-glucosyltransferase (monoglucosyl)
   UDP-glucose + 1,2-Diacyl-sn-glycerol ditetradecanoyl -> Monoglucosyl-1,2 dimyristoylglycerol + UDP  (cytosol)

88. myristoyl-UDP-glucosyltransferase (diglucosyl)
   UDP-glucose + Monoglucosyl-1,2 dimyristoylglycerol -> UDP + Diglucosyl-1,2 dimyristoylglycerol  (cytosol)

89. CDP-diacylglycerol synthetase (n-C14:0), EC 2.7.7.41
   CTP + 1,2-ditetradecanoyl-sn-glycerol 3-phosphate -> PPi + H+ + CDP-1,2-ditetradecanoylglycerol  (cytosol)

90. Phosphatidylglycerol synthase (n-C14:0), EC 2.7.8.5
   CDP-1,2-ditetradecanoylglycerol + Glycerol-3-phosphate -> Phosphatidylglycerophosphate ditetradecanoyl + CMP  (cytosol)

91. Acetyl-Coa Carboxylase (Biotin-Dependent), EC 6.4.1.2
   Carboxybiotin-carboxyl-carrier protein + Acetyl-CoA <-> Holo-[carboxylase] + Malonyl-CoA  (cytosol)
   Genes: lmo:lmo1572 or lmo:lmo1573

92. B-Ketoacyl Synthetase (Palmitate, N-C16:0)
   14 NADPH + Acetyl-CoA + 20 H+ + 7 Malonyl-CoA -> 6 H2O + 14 NADP + 8 CoA + 7 CO2 + Palmitate  (cytosol)

93. biotin carboxylase, EC 6.3.4.14
   ATP + H2CO3 + Holo-[carboxylase] <-> ADP + Phosphate + H+ + Carboxybiotin-carboxyl-carrier protein  (cytosol)
   Genes: lmo:lmo1357